Glutamate metabolism in Enterococcus casseliflavus ATCC 12755
Subsystem of AGORA 1.03 Enterococcus casseliflavus ATCC 12755, a genome-scale metabolic model of Enterococcus casseliflavus ATCC 12755. It holds 7 reactions and 9 genes.

reaction | equation | compartment | EC | gene rule | PMID
ALATA_D: D-alanine transaminase | 2-Oxoglutarate + D-alanine ⇌ D-Glutamate + pyruvate | cytosol | 2.6.1.21 | g.3600.peg.1060 | -
GLUR: glutamate racemase | D-Glutamate ⇌ L-glutamate(1-) | cytosol | 5.1.1.3 | 888066.3.peg.1924 | -
GLNS: Glutamine Synthetase | ATP + L-glutamate(1-) + Ammonium → ADP + L-glutamine + H+ + phosphate | cytosol | 6.3.1.2 | 888066.3.peg.2842 | -
GLUOX: L-Glutamate:NADP+ oxidoreductase (transaminating) | 2 L-glutamate(1-) + NADP+ ⇌ 2-Oxoglutarate + L-glutamine + H+ + NADPH | cytosol | - | g.3600.peg.1493 and g.3600.peg.1270 | -
GLUDy: glutamate dehydrogenase (NADP) | L-glutamate(1-) + H2O + NADP+ ⇌ 2-Oxoglutarate + H+ + NADPH + Ammonium | cytosol | 1.4.1.13, 1.4.1.3, 1.4.1.4 | 888066.3.peg.2558 | -
GLUSy: glutamate synthase (NADPH) | 2-Oxoglutarate + L-glutamine + H+ + NADPH → 2 L-glutamate(1-) + NADP+ | cytosol | 1.4.1.13 | 888066.3.peg.2642 or 888066.3.peg.2643 | -
GLUDC: Glutamate Decarboxylase | L-glutamate(1-) + H+ → 4-Aminobutanoate + CO2 | cytosol | 4.1.1.15 | g.3600.peg.2618 | -